Path2Models BMID000000140248: Ubiquinone and other terpenoid-quinone biosynthesis
Organism: Streptomyces coelicolor (strain ATCC BAA-471 / A3(2) / M145)
18 reactions and 17 genes.
The model assigns no subsystems; reactions are grouped by the KEGG pathway of their KEGG reaction, so a group may be only a fragment of its pathway. Arrows are two-way because the pipeline did not curate directions.

reaction | equation | compartment | EC | gene rule | PMID
MNXR59754_i: 4-hydroxy-3-polyprenylbenzoate carboxy-lyase | H(+) + 4-Hydroxy-3-polyprenylbenzoate <-> CO(2) + 2-Polyprenylphenol | intracellular | 4.1.1.- | SCO4490 or SCO4492 | -
MNXR3978_i: 3-octaprenyl-4-hydroxybenzoate carboxy-lyase | H(+) + 4-hydroxy-3-octaprenylbenzoate <-> CO(2) + 2-octaprenylphenol | intracellular | 4.1.1.- | SCO4490 or SCO4492 or MetaCyc_SCO4492_MONOMER | -
MNXR15867_i: R04987 | 3-(all-trans-octaprenyl)benzene-1,2-diol + H2O + NADP(+) <-> H(+) + 2-octaprenylphenol + dioxygen + NADPH | intracellular | 1.14.13.- | - | -
MNXR120_i: 4-Hydroxyphenylpyruvate:oxygen oxidoreductase (hydroxylating,decarboxylating) | CO(2) + homogentisate <-> 3-(4-hydroxyphenyl)pyruvate + dioxygen | intracellular | 1.13.11.27 | SCO2927 or MetaCyc_SCO2927_MONOMER | -
MNXR32524_i: L-tyrosine:2-oxoglutarate aminotransferase | 2-oxoglutarate + L-tyrosine zwitterion <-> 3-(4-hydroxyphenyl)pyruvate + L-glutamate | intracellular | 2.6.1.1, 2.6.1.5, 2.6.1.57, 2.6.1.9 | SCO1859 or SCO2053 or SCO3944 or MetaCyc_SCO6222_MONOMER | -
MNXR8900_i: futalosine ribohydrolase | H2O + futalosine <-> hypoxanthine + dehypoxanthine futalosinate | intracellular | 3.2.2.26 | SCO4327 | -
MNXR18233_i: R08588 | 2 H(+) + cyclic dehypoxanthinylfutalosinate <-> dehypoxanthine futalosinate | intracellular | 1.21.-.- | SCO4550 | -
MNXR18234_i: R08589 | 1,4-dihydroxy-6-naphthoate <-> cyclic dehypoxanthinylfutalosinate | intracellular | 1.14.-.- | SCO4326 | -
MNXR60302_i: R06859 | H(+) + Phylloquinone + S-adenosyl-L-homocysteine <-> S-adenosyl-L-methionine + demethylphylloquinone | intracellular | 2.1.1.163 | SCO4556 | -
MNXR59755_i: S-adenosyl-L-methione:demethylmenaquinone methyltransferase | H(+) + S-adenosyl-L-homocysteine + Menaquinone <-> S-adenosyl-L-methionine + 2-Demethylmenaquinone | intracellular | 2.1.1.163 | SCO4556 | -
MNXR60917_i: R08774 | S-adenosyl-L-homocysteine + 2-Polyprenyl-3-methyl-6-methoxy-1,4-benzoquinone <-> S-adenosyl-L-methionine + 2-Polyprenyl-6-methoxy-1,4-benzoquinone | intracellular | 2.1.1.201 | SCO4556 | -
MNXR56039_i: methyltransferase | H(+) + S-adenosyl-L-homocysteine + 2-Octaprenyl-3-methyl-6-methoxy-1,4-benzoquinone <-> S-adenosyl-L-methionine + 6-methoxy-2-octaprenyl-1,4-benzoquinone | intracellular | 2.1.1.163, 2.1.1.201 | SCO4556 | -
MNXR3953_i: S-adenosyl-L-methionine:3-(all-trans-octaprenyl)benzene-1,2-diol 2-O-methyltransferase | H(+) + 2-methoxy-6-(all-trans-octaprenyl)phenol + S-adenosyl-L-homocysteine <-> S-adenosyl-L-methionine + 3-(all-trans-octaprenyl)benzene-1,2-diol | intracellular | 2.1.1.222, 2.1.1.64 | - | -
MNXR59756_i: Polyisopentenylpyrolinate:4-hydroxybenzoate nonaprenyltransferase | H(+) + diphosphate(3-) + 4-Hydroxy-3-polyprenylbenzoate <-> 4-hydroxybenzoate + all-trans-Polyprenyl diphosphate | intracellular | 2.5.1.-, 2.5.1.39 | SCO4491 | -
MNXR55621_i: all-trans-octaprenyl-diphosphate:4-hydroxybenzoate 3-octaprenyltransferase | 4-hydroxybenzoate + all-trans-Octaprenyl diphosphate <-> diphosphate(3-) + 4-hydroxy-3-octaprenylbenzoate | intracellular | 2.5.1.-, 2.5.1.39 | SCO4491 or MetaCyc_SCO4491_MONOMER | -
MNXR227_i: 4-Coumarate:CoA ligase (AMP-forming) | diphosphate(3-) + AMP + 4-coumaroyl-CoA <-> CoA + ATP + trans-4-coumarate | intracellular | 6.2.1.12 | MetaCyc_SCO4383_MONOMER | -
MNXR1161_i: chorismate pyruvate-lyase (4-hydroxybenzoate-forming) | 4-hydroxybenzoate + pyruvate <-> chorismate(2-) | intracellular | 4.1.3.40 | - | -
MNXR3070_i: chorismate hydroxymutase | chorismate(2-) <-> isochorismate(2-) | intracellular | 5.4.4.2, 5.4.99.6 | SCO7691 | -